AGORA2 Helicobacter pylori B45: Peptide metabolism
Organism: Helicobacter pylori B45
18 reactions and 2 genes.
Reactions are grouped by the subsystem they have in other AGORA2 strains.

reaction | equation | compartment | EC | gene rule | PMID
ALAASP1c: Hydrolysis of L-alanyl-L-aspartate | L-alanyl-L-aspartate + H2O <-> L-alanine + L-aspartate | cytoplasm | 3.4.11.23 | HPB45_RS01975 or HPB45_RS05320 | -
ALAGLN1c: Hydrolysis of L-alanyl-L-glutamine | L-alanyl-L-glutamine + H2O <-> L-alanine + L-glutamine | cytoplasm | 3.4.11.23 | HPB45_RS01975 or HPB45_RS05320 | -
ALAGLU1c: Hydrolysis of L-alanyl-L-glutamate | L-alanyl-L-glutamate + H2O <-> L-alanine + L-glutamate | cytoplasm | 3.4.11.23 | HPB45_RS01975 or HPB45_RS05320 | -
ALAGLY1c: Hydrolysis of L-alanylglycine | L-alanylglycine + H2O <-> L-alanine + Glycine | cytoplasm | 3.4.11.23 | HPB45_RS01975 or HPB45_RS05320 | -
ALAHIS1c: Hydrolysis of L-alanyl-L-histidine | L-alanyl-L-histidine + H2O <-> L-alanine + L-histidine | cytoplasm | 3.4.11.23 | HPB45_RS01975 or HPB45_RS05320 | -
ALALEU1c: Hydrolysis of L-alanyl-L-leucine | L-alanyl-L-leucine + H2O <-> L-alanine + L-leucine | cytoplasm | 3.4.11.23 | HPB45_RS01975 or HPB45_RS05320 | -
ALATHR1c: Hydrolysis of L-alanyl-L-threonine | L-alanyl-L-threonine + H2O <-> L-alanine + L-threonine | cytoplasm | 3.4.11.23 | HPB45_RS01975 or HPB45_RS05320 | -
METALA1c: Hydrolysis of L-methionyl-L-alanine | H2O + L-methionyl-L-alanine <-> L-alanine + L-methionine | cytoplasm | 3.4.11.23 | HPB45_RS01975 or HPB45_RS05320 | -
GLYMET1c: Hydrolysis of Glycyl-L-methionine | Glycyl-L-methionine + H2O <-> Glycine + L-methionine | cytoplasm | 3.4.11.23 | HPB45_RS01975 or HPB45_RS05320 | -
GLYASN1c: Hydrolysis of Glycyl-L-asparagine | Glycyl-L-asparagine + H2O <-> L-asparagine + Glycine | cytoplasm | 3.4.11.23 | HPB45_RS01975 or HPB45_RS05320 | -
GLYASP1c: Hydrolysis of Glycyl-L-aspartate | Glycyl-L-aspartate + H2O <-> L-aspartate + Glycine | cytoplasm | 3.4.11.23 | HPB45_RS01975 or HPB45_RS05320 | -
GLYGLN1c: Hydrolysis of Glycyl-L-glutamine | Glycyl-L-glutamine + H2O <-> L-glutamine + Glycine | cytoplasm | 3.4.11.23 | HPB45_RS01975 or HPB45_RS05320 | -
GLYGLU1c: Hydrolysis of Glycyl-L-glutamate | Glycyl-L-glutamate + H2O <-> L-glutamate + Glycine | cytoplasm | 3.4.11.23 | HPB45_RS01975 or HPB45_RS05320 | -
GLYLEUHYDROc: Hydrolysis of Glycylleucine | Glycylleucine + H2O <-> Glycine + L-leucine | cytoplasm | 3.4.11.2 | HPB45_RS01975 or HPB45_RS05320 | -
GLYPHEHYc: Hydrolysis of Glycylphenylalanine | Glycylphenylalanine + H2O <-> Glycine + L-phenylalanine | cytoplasm | 3.4.11.2 | HPB45_RS01975 or HPB45_RS05320 | -
GLYPROPRO1c: Hydrolysis of Prolylglycine | Glycylproline + H2O <-> Glycine + L-proline | cytoplasm | 3.4.13.18 | HPB45_RS01975 or HPB45_RS05320 | -
GLYTYR1c: Hydrolysis of Glycyl-L-tyrosine | Glycyl-L-tyrosine + H2O <-> Glycine + L-tyrosine | cytoplasm | 3.4.11.23 | HPB45_RS01975 or HPB45_RS05320 | -
AMPTASEGC: Gly-Cys aminopeptidase | Gly-Cys + H2O -> L-cysteine + Glycine | cytoplasm | - | HPB45_RS01975 or HPB45_RS05320 | -